Metabolic pathways - Methanosarcina siciliae C2J (part 4 of 5)
KEGG pathway msj01100
Organism: Methanosarcina siciliae C2J (Prokaryotes > Archaea > Methanobacteriota > Methanosarcina)
Derived from the reference map by orthology, which does not show that the pathway is active here.

Polyamine biosynthesis, arginine => agmatine => putrescine => spermidine (module M00133, partly present)
1) L-Arginine <=> Agmatine. L-Arginine <=> Agmatine + CO2 (R00566, EC 4.1.1.19). Catalysed by arginine decarboxylase: MSSAC_3072, MSSAC_3272.
2) Agmatine <=> Putrescine. Agmatine + H2O <=> Putrescine + Urea (R01157, EC 3.5.3.11). Catalysed by agmatinase: MSSAC_3720.
3) New starting compound: S-Adenosyl-L-methionine <=> S-Adenosylmethioninamine. Reaction R00178. No gene is listed for this step.
4) S-Adenosylmethioninamine + Putrescine <=> Spermidine. Reaction R01920. No gene is listed for this step.

UDP-Glc biosynthesis, Glc => UDP-Glc (module M00549, partly present)
1) alpha-D-Glucose <=> alpha-D-Glucose 6-phosphate. Reaction R01786 or R02189. No gene is listed for this step.
2) alpha-D-Glucose 6-phosphate <=> D-Glucose 1-phosphate. D-Glucose 1-phosphate <=> alpha-D-Glucose 6-phosphate (R00959, EC 5.4.2.2). Catalysed by phosphomannomutase / phosphoglucomutase: MSSAC_0227, MSSAC_1780.
3) D-Glucose 1-phosphate <=> UDP-glucose. UTP + D-Glucose 1-phosphate <=> Diphosphate + UDP-glucose (R00289, EC 2.7.7.9). Catalysed by UTP--glucose-1-phosphate uridylyltransferase: MSSAC_4134.

Galactose degradation, Leloir pathway, galactose => alpha-D-glucose-1P (module M00632, partly present)
1) D-Galactose <=> alpha-D-Galactose. Reaction R10619. No gene is listed for this step.
2) alpha-D-Galactose <=> alpha-D-Galactose 1-phosphate. Reaction R01092. No gene is listed for this step.
3) alpha-D-Galactose 1-phosphate + UDP-glucose <=> UDP-alpha-D-galactose + D-Glucose 1-phosphate. UDP-glucose + alpha-D-Galactose 1-phosphate <=> D-Glucose 1-phosphate + UDP-alpha-D-galactose (R00955, EC 2.7.7.12). Catalysed by UDPglucose--hexose-1-phosphate uridylyltransferase: MSSAC_3512.
4) UDP-alpha-D-galactose <=> UDP-glucose. UDP-glucose <=> UDP-alpha-D-galactose (R00291, EC 5.1.3.2). Catalysed by UDP-glucose 4-epimerase: MSSAC_0543, MSSAC_3316, MSSAC_4135, MSSAC_4209.

Glycogen degradation, glycogen => glucose-6P (module M00855, partly present)
1) Starch <=> D-Glucose 1-phosphate. Starch + Orthophosphate <=> Amylose + D-Glucose 1-phosphate (R02111, EC 2.4.1.1). Catalysed by glycogen phosphorylase: MSSAC_1665, MSSAC_2496.
2) D-Glucose 1-phosphate <=> D-Glucose 6-phosphate (R08639, EC 5.4.2.2). Catalysed by phosphomannomutase / phosphoglucomutase: MSSAC_0227, MSSAC_1780.

Guanine ribonucleotide degradation, GMP => Urate (module M00959, partly present)
1) GMP <=> Guanosine. GMP + H2O <=> Guanosine + Orthophosphate (R01227, EC 3.1.3.5). Catalysed by 5'/3'-nucleotidase: MSSAC_0082.
2) Guanosine <=> Guanine. Reaction R02147. No gene is listed for this step.
3) Guanine <=> Xanthine. Guanine + H2O <=> Xanthine + Ammonia (R01676, EC 3.5.4.3). Catalysed by guanine deaminase: MSSAC_2351.
4) Xanthine <=> Urate. Reaction R02103 or R02107. No gene is listed for this step.

CDP-Abe biosynthesis, Glc-1P => CDP-Abe (module M01030, partly present)
1) D-Glucose 1-phosphate <=> CDP-glucose. CTP + D-Glucose 1-phosphate <=> Diphosphate + CDP-glucose (R00956, EC 2.7.7.33). Catalysed by glucose-1-phosphate cytidylyltransferase: MSSAC_4177.
2) CDP-glucose <=> CDP-4-dehydro-6-deoxy-D-glucose. CDP-glucose <=> CDP-4-dehydro-6-deoxy-D-glucose + H2O (R02426, EC 4.2.1.45). Catalysed by CDP-glucose 4,6-dehydratase: MSSAC_4178.
3) CDP-4-dehydro-6-deoxy-D-glucose <=> CDP-4-dehydro-3,6-dideoxy-D-glucose. Reaction R03391 or R03392. No gene is listed for this step.
4) CDP-4-dehydro-3,6-dideoxy-D-glucose <=> CDP-abequose. Reaction R08711. No gene is listed for this step.

Further reactions
* 3-Oxohexanoyl-CoA <=> Butanoyl-CoA + Acetyl-CoA. Acetyl-CoA + Butanoyl-CoA <=> CoA + 3-Oxohexanoyl-CoA (R01177, EC 2.3.1.9). Catalysed by acetyl-CoA C-acetyltransferase: MSSAC_3777.
* Dolichyl phosphate <=> N-Acetyl-D-glucosaminyldiphosphodolichol. UDP-N-acetyl-alpha-D-glucosamine + Dolichyl phosphate <=> UMP + N-Acetyl-D-glucosaminyldiphosphodolichol (R05969, EC 2.7.8.15). Catalysed by UDP-N-acetylglucosamine--dolichyl-phosphate N-acetylglucosaminephosphotransferase: MSSAC_3444.
* 2-Oxoglutarate <=> L-Glutamate. L-Glutamate + NADP+ + H2O <=> 2-Oxoglutarate + Ammonia + NADPH + H+ (R00248, EC 1.4.1.13, 1.4.1.3). Catalysed by glutamate dehydrogenase (NAD(P)+): MSSAC_1120; glutamate synthase (NADPH) small chain: MSSAC_3578.
* 7,8-Dihydroneopterin 3'-triphosphate <=> 7,8-Dihydroneopterin. 7,8-Dihydroneopterin 3'-triphosphate + 3 H2O <=> 7,8-Dihydroneopterin + 3 Orthophosphate (R04620, EC 3.1.3.1). Catalysed by alkaline phosphatase: MSSAC_4049.
* 7,8-Dihydroneopterin <=> 6-(Hydroxymethyl)-7,8-dihydropterin. 7,8-Dihydroneopterin <=> Glycolaldehyde + 6-(Hydroxymethyl)-7,8-dihydropterin (R03504, EC 4.1.2.25). Catalysed by dihydroneopterin aldolase: MSSAC_0095.
* 6-(Hydroxymethyl)-7,8-dihydropterin <=> 6-Hydroxymethyl-7,8-dihydropterin diphosphate. ATP + 6-(Hydroxymethyl)-7,8-dihydropterin <=> AMP + 6-Hydroxymethyl-7,8-dihydropterin diphosphate (R03503, EC 2.7.6.3). Catalysed by 2-amino-4-hydroxy-6-hydroxymethyldihydropteridine diphosphokinase: MSSAC_1555.
* 6-(Hydroxymethyl)-7,8-dihydropterin <=> Dihydropteroate. 6-(Hydroxymethyl)-7,8-dihydropterin + 4-Aminobenzoate <=> Dihydropteroate + H2O (R03066, EC 2.5.1.15). Catalysed by dihydropteroate synthase: MSSAC_3221.
* 6-Hydroxymethyl-7,8-dihydropterin diphosphate <=> Dihydropteroate. 6-Hydroxymethyl-7,8-dihydropterin diphosphate + 4-Aminobenzoate <=> Diphosphate + Dihydropteroate (R03067, EC 2.5.1.15). Catalysed by dihydropteroate synthase: MSSAC_3221.
* S-Methyl-5-thio-D-ribose 1-phosphate <=> S-Methyl-5-thio-D-ribulose 1-phosphate (R04420, EC 5.3.1.23). Catalysed by methylthioribose-1-phosphate isomerase: MSSAC_4385.
* 5-Oxopentanoate <=> Glutarate. 5-Oxopentanoate + NAD+ + H2O <=> Glutarate + NADH + H+ (R02401, EC 1.2.1.20). Catalysed by succinate-semialdehyde dehydrogenase / glutarate-semialdehyde dehydrogenase: MSSAC_3037.
* alpha-D-Glucose 6-phosphate <=> beta-D-Glucose 6-phosphate (R02739, EC 5.3.1.9). Catalysed by glucose-6-phosphate isomerase, archaeal: MSSAC_0759.
* 2-Phosphoglycolate <=> Glycolate. 2-Phosphoglycolate + H2O <=> Glycolate + Orthophosphate (R01334, EC 3.1.3.18). Catalysed by phosphoglycolate phosphatase: MSSAC_1319; phosphoglycolate phosphatase: MSSAC_3132.
* Glycolate + Oxygen <=> Glyoxylate + Hydrogen peroxide (R00475, EC 1.1.3.15). Catalysed by glycolate dehydrogenase FAD-linked subunit: MSSAC_0032.
* Adenylyl-[sulfur-carrier protein] <=> Thiocarboxy-[sulfur-carrier protein]. [Enzyme]-S-sulfanylcysteine + Adenylyl-[sulfur-carrier protein] + Reduced acceptor <=> AMP + Thiocarboxy-[sulfur-carrier protein] + [Enzyme]-cysteine + Acceptor (R07461, EC 2.8.1.4). Catalysed by tRNA uracil 4-sulfurtransferase: MSSAC_1483.
* 4-Hydroxy-3-polyprenylbenzoate <=> 2-Polyprenylphenol. 2-Polyprenylphenol + CO2 <=> 4-Hydroxy-3-polyprenylbenzoate (R04985, EC 4.1.1.98). Catalysed by flavin prenyltransferase: MSSAC_0657.
* UDP-glucose <=> UDP-glucuronate. UDP-glucose + H2O + 2 NAD+ <=> UDP-glucuronate + 2 NADH + 2 H+ (R00286, EC 1.1.1.22). Catalysed by UDPglucose 6-dehydrogenase: MSSAC_4133.
* N-Succinyl-2-L-amino-6-oxoheptanedioate <=> N-Succinyl-LL-2,6-diaminoheptanedioate. N-Succinyl-LL-2,6-diaminoheptanedioate + 2-Oxoglutarate <=> N-Succinyl-2-L-amino-6-oxoheptanedioate + L-Glutamate (R04475, EC 2.6.1.17). Catalysed by acetylornithine/N-succinyldiaminopimelate aminotransferase: MSSAC_0097, MSSAC_4391.
* Cob(II)yrinate a,c diamide <=> Adenosyl cobyrinate a,c diamide. 2 ATP + 2 Cob(II)yrinate a,c diamide + [Reduced NADPH---hemoprotein reductase] <=> 2 Triphosphate + 2 Adenosyl cobyrinate a,c diamide + [Oxidized NADPH---hemoprotein reductase] (R12184, EC 2.5.1.17). Catalysed by cob(I)alamin adenosyltransferase: MSSAC_2101.
* Adenosyl cobyrinate hexaamide <=> Adenosyl cobinamide. ATP + Adenosyl cobyrinate hexaamide + (R)-1-Aminopropan-2-ol <=> ADP + Orthophosphate + Adenosyl cobinamide (R07302, EC 6.3.1.10). Catalysed by adenosylcobinamide-phosphate synthase: MSSAC_0864.
* Adenosyl cobyrinate hexaamide <=> Adenosyl cobinamide phosphate. Adenosyl cobyrinate hexaamide + D-1-Aminopropan-2-ol O-phosphate + ATP <=> Adenosyl cobinamide phosphate + ADP + Orthophosphate (R06529, EC 6.3.1.10). Catalysed by adenosylcobinamide-phosphate synthase: MSSAC_0864.
* Adenosyl cobinamide phosphate <=> Adenosine-GDP-cobinamide. Adenosyl cobinamide phosphate + GTP <=> Adenosine-GDP-cobinamide + Diphosphate (R05222, EC 2.7.7.62). Catalysed by adenosylcobinamide-phosphate guanylyltransferase: MSSAC_0861.
* Adenosine-GDP-cobinamide + alpha-Ribazole <=> Cobamide coenzyme. Cobamide coenzyme + GMP <=> Adenosine-GDP-cobinamide + alpha-Ribazole (R05223, EC 2.7.8.26). Catalysed by adenosylcobinamide-GDP ribazoletransferase: MSSAC_0862.
* Phenylacetic acid <=> Phenylacetyl-CoA. ATP + Phenylacetic acid + CoA <=> AMP + Diphosphate + Phenylacetyl-CoA (R02539, EC 6.2.1.30). Catalysed by phenylacetate-CoA ligase: MSSAC_1802, MSSAC_2349, MSSAC_3590.
* L-Formylkynurenine <=> L-Kynurenine. L-Formylkynurenine + H2O <=> Formate + L-Kynurenine (R01959, EC 3.5.1.9). Catalysed by arylformamidase: MSSAC_3554.
* (Z)-But-2-ene-1,2,3-tricarboxylate <=> (2S,3R)-3-Hydroxybutane-1,2,3-tricarboxylate. (2S,3R)-3-Hydroxybutane-1,2,3-tricarboxylate <=> (Z)-But-2-ene-1,2,3-tricarboxylate + H2O (R04425, EC 4.2.1.99). Catalysed by aconitate hydratase A / 2-methylisocitrate dehydratase: MSSAC_0234.
* L-Leucine <=> 4-Methyl-2-oxopentanoate. L-Leucine + 2-Oxoglutarate <=> 4-Methyl-2-oxopentanoate + L-Glutamate (R01090, EC 2.6.1.42). Catalysed by branched-chain amino acid aminotransferase: MSSAC_4042.
* Oxaloacetate <=> L-Aspartate. L-Aspartate + 2-Oxoglutarate <=> Oxaloacetate + L-Glutamate (R00355, EC 2.6.1.1). Catalysed by aspartate aminotransferase: MSSAC_1391, MSSAC_2173.
* Indoleglycerol phosphate <=> Indole. Indoleglycerol phosphate <=> Indole + D-Glyceraldehyde 3-phosphate (R02340, EC 4.2.1.20). Catalysed by tryptophan synthase alpha chain: MSSAC_1333; tryptophan synthase beta chain: MSSAC_1334; tryptophan synthase beta chain: MSSAC_3238.
* Nitrogen <=> Ammonia. 16 ATP + Nitrogen + 8 Reduced ferredoxin + 8 H+ + 16 H2O <=> 16 Orthophosphate + 16 ADP + 8 Oxidized ferredoxin + 2 Ammonia + Hydrogen (R05185, EC 1.18.6.1). Catalysed by nitrogenase molybdenum-iron protein alpha chain: MSSAC_3355, MSSAC_3635; nitrogenase iron protein NifH: MSSAC_1583, MSSAC_3632; nitrogenase molybdenum-iron protein beta chain: MSSAC_3353, MSSAC_3636.
* Nitrogen <=> Ammonia. 12 Reduced ferredoxin + 12 H+ + Nitrogen + 40 ATP + 40 H2O <=> 12 Oxidized ferredoxin + 3 Hydrogen + 2 Ammonia + 40 ADP + 40 Orthophosphate (R12084, EC 1.18.6.2). Catalysed by vanadium-dependent nitrogenase alpha chain: MSSAC_3362; vanadium-dependent nitrogenase beta chain: MSSAC_3364; vanadium nitrogenase delta subunit: MSSAC_3363; vanadium nitrogenase iron protein: MSSAC_3351, MSSAC_3359.
* 7,8-Dihydroneopterin 3'-triphosphate <=> 6-Carboxy-5,6,7,8-tetrahydropterin. 7,8-Dihydroneopterin 3'-triphosphate + H2O <=> 6-Carboxy-5,6,7,8-tetrahydropterin + Acetaldehyde + Triphosphate (R09959, EC 4.1.2.50). Catalysed by 6-pyruvoyltetrahydropterin/6-carboxytetrahydropterin synthase: MSSAC_3886.
* 6-Carboxy-5,6,7,8-tetrahydropterin <=> 7-Carboxy-7-carbaguanine. 6-Carboxy-5,6,7,8-tetrahydropterin <=> 7-Carboxy-7-carbaguanine + Ammonia (R10002, EC 4.3.99.3). Catalysed by 7-carboxy-7-deazaguanine synthase: MSSAC_3885.
* 7-Carboxy-7-carbaguanine <=> 7-Cyano-7-carbaguanine. 2 ATP + Ammonia + 7-Carboxy-7-carbaguanine <=> 2 AMP + 2 Diphosphate + 7-Cyano-7-carbaguanine (R09978, EC 6.3.4.20). Catalysed by 7-cyano-7-deazaguanine synthase: MSSAC_3883.
* 5,10-Methylenetetrahydrofolate <=> 5-Methyltetrahydrofolate. 5-Methyltetrahydrofolate + NAD+ <=> 5,10-Methylenetetrahydrofolate + NADH + H+ (R07168, EC 1.5.1.54). Catalysed by methylenetetrahydrofolate reductase (NADH): MSSAC_3223.
* Tetrahydrofolate + Acetyl-CoA <=> CO + 5-Methyltetrahydrofolate. Tetrahydrofolate + Acetyl-CoA <=> 5-Methyltetrahydrofolate + CoA + CO (R10243, EC 2.1.1.258, 2.3.1.169). Catalysed by acetyl-CoA decarbonylase/synthase, CODH/ACS complex subunit delta: MSSAC_3459, MSSAC_3601; acetyl-CoA decarbonylase/synthase, CODH/ACS complex subunit gamma: MSSAC_3460, MSSAC_3602, MSSAC_3603.
* 2-Oxo-3-hydroxy-4-phosphobutanoate <=> O-Phospho-4-hydroxy-L-threonine. O-Phospho-4-hydroxy-L-threonine + 2-Oxoglutarate <=> 2-Oxo-3-hydroxy-4-phosphobutanoate + L-Glutamate (R05085, EC 2.6.1.52). Catalysed by phosphoserine aminotransferase: MSSAC_2516.
* IMP <=> Inosine. IMP + H2O <=> Inosine + Orthophosphate (R01126, EC 3.1.3.5). Catalysed by 5'/3'-nucleotidase: MSSAC_0082.
* AMP <=> Adenosine. AMP + H2O <=> Adenosine + Orthophosphate (R00183, EC 3.1.3.5). Catalysed by 5'/3'-nucleotidase: MSSAC_0082.
* Thiamin monophosphate <=> Thiamine. Thiamin monophosphate + H2O <=> Thiamine + Orthophosphate (R02135, EC 3.1.3.1, 3.1.3.100). Catalysed by alkaline phosphatase: MSSAC_4049; ribosome biogenesis GTPase / thiamine phosphate phosphatase: MSSAC_1507.
* Starch <=> Maltodextrin. Starch + n H2O <=> (n+1) Maltodextrin (R11261, EC 3.2.1.68). Catalysed by isoamylase: MSSAC_0894.
* 7,8-Dihydroneopterin 3'-triphosphate <=> 6-Pyruvoyltetrahydropterin. 7,8-Dihydroneopterin 3'-triphosphate <=> 6-Pyruvoyltetrahydropterin + Triphosphate (R04286, EC 4.2.3.12). Catalysed by 6-pyruvoyltetrahydropterin/6-carboxytetrahydropterin synthase: MSSAC_3886.
* Ammonia <=> L-Glutamine. ATP + L-Glutamate + Ammonia <=> ADP + Orthophosphate + L-Glutamine (R00253, EC 6.3.1.2). Catalysed by glutamine synthetase: MSSAC_1588, MSSAC_3868.
* (2R)-3-Sulfolactate <=> 3-Sulfopyruvate. (2R)-3-Sulfolactate + NAD+ <=> 3-Sulfopyruvate + NADH + H+ (R07136, EC 1.1.1.37). Catalysed by malate dehydrogenase: MSSAC_0757.
* 3-Sulfopyruvate <=> Sulfoacetaldehyde. 3-Sulfopyruvate <=> Sulfoacetaldehyde + CO2 (R05774, EC 4.1.1.79). Catalysed by sulfopyruvate decarboxylase: MSSAC_1623.
* D-Glyceraldehyde <=> D-Glycerate. D-Glyceraldehyde + H2O + Oxidized ferredoxin <=> D-Glycerate + H+ + Reduced ferredoxin (R08571, EC 1.2.7.5). Catalysed by aldehyde:ferredoxin oxidoreductase: MSSAC_2525, MSSAC_3304, MSSAC_3722.
* L-Aspartate <=> beta-Alanine. L-Aspartate <=> beta-Alanine + CO2 (R00489, EC 4.1.1.11, 4.1.1.15). Catalysed by glutamate decarboxylase: MSSAC_2218; tyrosine decarboxylase / aspartate 1-decarboxylase: MSSAC_4399.
* O-Phospho-L-homoserine <=> L-Threonine. O-Phospho-L-homoserine + H2O <=> L-Threonine + Orthophosphate (R01466, EC 4.2.3.1). Catalysed by threonine synthase: MSSAC_2709.
* UDP-2,3-diacetamido-2,3-dideoxy-alpha-D-glucuronate <=> UDP-2,3-diacetamido-2,3-dideoxy-alpha-D-mannuronate (R09600, EC 5.1.3.23). Catalysed by UDP-GlcNAc3NAcA epimerase: MSSAC_1840, MSSAC_3566.
* 1D-myo-Inositol 3-phosphate <=> myo-Inositol. 1D-myo-Inositol 3-phosphate + H2O <=> myo-Inositol + Orthophosphate (R01187, EC 3.1.3.25). Catalysed by myo-inositol-1(or 4)-monophosphatase: MSSAC_2555.
* 3'-Phosphoadenylyl sulfate <=> Sulfite. Thioredoxin + 3'-Phosphoadenylyl sulfate <=> Thioredoxin disulfide + Sulfite + Adenosine 3',5'-bisphosphate (R02021, EC 1.8.4.8). Catalysed by phosphoadenosine phosphosulfate reductase: MSSAC_2884, MSSAC_3765.
* Sulfite <=> Hydrogen sulfide. Hydrogen sulfide + 3 NADP+ + 3 H2O <=> Sulfite + 3 NADPH + 3 H+ (R00858, EC 1.8.1.2). Catalysed by anaerobic sulfite reductase subunit C: MSSAC_2450.
* (S)-1-Pyrroline-5-carboxylate <=> L-Proline. L-Proline + NAD+ <=> (S)-1-Pyrroline-5-carboxylate + NADH + H+ (R01248, EC 1.5.1.2). Catalysed by pyrroline-5-carboxylate reductase: MSSAC_3957.
* Methanol <=> 2-(Methylthio)ethanesulfonate. Methanol + Coenzyme M <=> 2-(Methylthio)ethanesulfonate + H2O (R09098, EC 2.1.1.246, 2.1.1.90). Catalysed by methanol---5-hydroxybenzimidazolylcobamide Co-methyltransferase: MSSAC_0405, MSSAC_1598, MSSAC_4075; [methyl-Co(III) methanol/glycine betaine-specific corrinoid protein]:coenzyme M methyltransferase: MSSAC_0718, MSSAC_1597, MSSAC_1859, MSSAC_2001, MSSAC_3198, MSSAC_4064, MSSAC_4242; methanol corrinoid protein: MSSAC_0406, MSSAC_1599, MSSAC_4074.
* Phosphatidylserine <=> Phosphatidylethanolamine. Phosphatidylserine <=> Phosphatidylethanolamine + CO2 (R02055, EC 4.1.1.65). Catalysed by phosphatidylserine decarboxylase: MSSAC_0093, MSSAC_2848.
* L-Arogenate <=> L-Phenylalanine. L-Arogenate <=> L-Phenylalanine + H2O + CO2 (R00691, EC 4.2.1.51). Catalysed by prephenate dehydratase: MSSAC_2931.
* L-Ornithine <=> Putrescine. L-Ornithine <=> Putrescine + CO2 (R00670, EC 4.1.1.17). Catalysed by ornithine decarboxylase: MSSAC_2719.
* Betaine aldehyde <=> Betaine. Betaine aldehyde + NAD+ + H2O <=> Betaine + NADH + 2 H+ (R02565, EC 1.2.1.8). Catalysed by betaine-aldehyde dehydrogenase: MSSAC_3980.
* Betaine aldehyde <=> Betaine. Betaine aldehyde + NADP+ + H2O <=> Betaine + NADPH + 2 H+ (R02566, EC 1.2.1.8). Catalysed by betaine-aldehyde dehydrogenase: MSSAC_3980.
* UDP-N-acetyl-D-mannosamine <=> UDP-N-acetyl-D-mannosaminouronate. UDP-N-acetyl-D-mannosamine + 2 NAD+ + H2O <=> UDP-N-acetyl-D-mannosaminouronate + 2 NADH + 2 H+ (R03317, EC 1.1.1.336). Catalysed by UDP-N-acetyl-D-mannosaminuronic acid dehydrogenase: MSSAC_4149.
* D-Ribose 5-phosphate <=> 5-Phospho-alpha-D-ribose 1-diphosphate. ATP + D-Ribose 5-phosphate <=> AMP + 5-Phospho-alpha-D-ribose 1-diphosphate (R01049, EC 2.7.6.1). Catalysed by ribose-phosphate pyrophosphokinase: MSSAC_1261.
* D-Ribose 5-phosphate + D-Glyceraldehyde 3-phosphate + L-Glutamine <=> Pyridoxal phosphate. D-Ribose 5-phosphate + D-Glyceraldehyde 3-phosphate + L-Glutamine <=> Pyridoxal phosphate + L-Glutamate + 3 H2O + Orthophosphate (R10089, EC 4.3.3.6). Catalysed by pyridoxal 5'-phosphate synthase pdxS subunit: MSSAC_2322; pyridoxal 5'-phosphate synthase pdxT subunit: MSSAC_2321.
* CoA <=> Acyl-carrier protein. CoA + Apo-[acyl-carrier protein] <=> Adenosine 3',5'-bisphosphate + Acyl-carrier protein (R01625, EC 2.7.8.-). Catalysed by 4'-phosphopantetheinyl transferase: MSSAC_1151.
* 3-Oxopropanoate <=> beta-Alanine. beta-Alanine + 2-Oxoglutarate <=> 3-Oxopropanoate + L-Glutamate (R00908, EC 2.6.1.19). Catalysed by 4-aminobutyrate aminotransferase: MSSAC_2850.
* Propanoyl-CoA <=> Propanoyl phosphate. Propanoyl-CoA + Orthophosphate <=> Propanoyl phosphate + CoA (R00921, EC 2.3.1.8). Catalysed by phosphate acetyltransferase: MSSAC_3194.
* 2,5-Dichloro-4-oxohex-2-enedioate <=> 2,5-Dichloro-carboxymethylenebut-2-en-4-olide. 2,5-Dichloro-carboxymethylenebut-2-en-4-olide + H2O <=> 2,5-Dichloro-4-oxohex-2-enedioate (R06835, EC 3.1.1.45). Catalysed by carboxymethylenebutenolidase: MSSAC_2326.
* L-Glutamate <=> L-Glutamine. L-Glutamine + H2O <=> L-Glutamate + Ammonia (R00256, EC 3.5.1.2, 6.3.5.5). Catalysed by carbamoyl-phosphate synthase large subunit: MSSAC_1865; carbamoyl-phosphate synthase small subunit: MSSAC_1864; phosphoribosylformylglycinamidine synthase subunit PurQ / glutaminase: MSSAC_2204.
* 2-Oxoglutarate <=> L-Glutamate. 2 L-Glutamate + NADP+ <=> L-Glutamine + 2-Oxoglutarate + NADPH + H+ (R00114, EC 1.4.1.13). Catalysed by glutamate synthase (NADPH) small chain: MSSAC_3578.
* 2-Oxoglutarate <=> L-Glutamate. L-Glutamate + NAD+ + H2O <=> 2-Oxoglutarate + Ammonia + NADH + H+ (R00243, EC 1.4.1.3). Catalysed by glutamate dehydrogenase (NAD(P)+): MSSAC_1120.
* (4R)-4-Hydroxy-2-oxoglutarate <=> L-erythro-4-Hydroxyglutamate. L-erythro-4-Hydroxyglutamate + 2-Oxoglutarate <=> (4R)-4-Hydroxy-2-oxoglutarate + L-Glutamate (R05052, EC 2.6.1.1). Catalysed by aspartate aminotransferase: MSSAC_1391, MSSAC_2173.
* Glyoxylate <=> Glycolate. Glycolate + Acceptor <=> Glyoxylate + Reduced acceptor (R00476, EC 1.1.99.14). Catalysed by glycolate dehydrogenase FAD-linked subunit: MSSAC_0032.
* Acetate <=> Acetyl-CoA. ATP + Acetate + CoA <=> ADP + Acetyl-CoA + Orthophosphate (R00229, EC 6.2.1.13). Catalysed by acetate---CoA ligase (ADP-forming) subunit alpha: MSSAC_1119; acetate---CoA ligase (ADP-forming) subunit beta: MSSAC_3192.
* Acetate <=> Acetyl adenylate. ATP + Acetate <=> Diphosphate + Acetyl adenylate (R00316, EC 6.2.1.1). Catalysed by acetyl-CoA synthetase: MSSAC_2724.
* Acetyl adenylate <=> Acetyl-CoA. Acetyl adenylate + CoA <=> AMP + Acetyl-CoA (R00236, EC 6.2.1.1). Catalysed by acetyl-CoA synthetase: MSSAC_2724.
* alpha-D-Ribose 1,2-cyclic phosphate 5-phosphate <=> D-Ribose 1,5-bisphosphate. alpha-D-Ribose 1,2-cyclic phosphate 5-phosphate + H2O <=> D-Ribose 1,5-bisphosphate (R10205, EC 3.1.4.55). Catalysed by phosphoribosyl 1,2-cyclic phosphate phosphodiesterase: MSSAC_3797.
* (S)-Lactate <=> (R)-Lactate (R01450, EC 5.1.2.1). Catalysed by lactate racemase: MSSAC_0981, MSSAC_0982.
* Acetyl phosphate <=> Acetate. Acetyl phosphate + H2O <=> Acetate + Orthophosphate (R00317, EC 3.6.1.7). Catalysed by acylphosphatase: MSSAC_2584.
* L-Cysteate <=> 3-Sulfopyruvate. L-Cysteate + 2-Oxoglutarate <=> 3-Sulfopyruvate + L-Glutamate (R02433, EC 2.6.1.1). Catalysed by aspartate aminotransferase: MSSAC_1391, MSSAC_2173.
* D-Alanine <=> D-Alanyl-D-alanine. ATP + 2 D-Alanine <=> ADP + Orthophosphate + D-Alanyl-D-alanine (R01150, EC 6.3.2.4). Catalysed by D-alanine-D-alanine ligase: MSSAC_4045.
* 3-Sulfinylpyruvate <=> 3-Sulfino-L-alanine. 3-Sulfino-L-alanine + 2-Oxoglutarate <=> 3-Sulfinylpyruvate + L-Glutamate (R02619, EC 2.6.1.1). Catalysed by aspartate aminotransferase: MSSAC_1391, MSSAC_2173.
* L-Cysteine + [Enzyme]-cysteine <=> [Enzyme]-S-sulfanylcysteine. [Enzyme]-cysteine + L-Cysteine <=> [Enzyme]-S-sulfanylcysteine + L-Alanine (R07460, EC 2.8.1.7). Catalysed by cysteine desulfurase: MSSAC_0747, MSSAC_1751, MSSAC_1895.
* 3-Sulfino-L-alanine <=> Hypotaurine. 3-Sulfino-L-alanine <=> Hypotaurine + CO2 (R02466, EC 4.1.1.15). Catalysed by glutamate decarboxylase: MSSAC_2218.
* Taurine <=> L-Cysteate. L-Cysteate <=> Taurine + CO2 (R01682, EC 4.1.1.15). Catalysed by glutamate decarboxylase: MSSAC_2218.
* Mercaptopyruvate <=> L-Cysteine. L-Cysteine + 2-Oxoglutarate <=> Mercaptopyruvate + Glutamate (R00896, EC 2.6.1.1). Catalysed by aspartate aminotransferase: MSSAC_1391, MSSAC_2173.
* Phosphoenolpyruvate <=> Pyruvate. Nucleoside triphosphate + Pyruvate <=> NDP + Phosphoenolpyruvate (R02320, EC 2.7.1.40). Catalysed by pyruvate kinase: MSSAC_3627.
* Phosphoenolpyruvate <=> Enolpyruvoyl-2-diphospho-5'-guanosine. Phosphoenolpyruvate + GTP <=> Enolpyruvoyl-2-diphospho-5'-guanosine + Diphosphate (R12646, EC 2.7.7.105). Catalysed by 2-phospho-L-lactate/phosphoenolpyruvate guanylyltransferase: MSSAC_1458.
* Enolpyruvoyl-2-diphospho-5'-guanosine <=> Dehydro coenzyme F420-0. Enolpyruvoyl-2-diphospho-5'-guanosine + 7,8-Didemethyl-8-hydroxy-5-deazariboflavin <=> GMP + Dehydro coenzyme F420-0 (R12648, EC 2.7.8.28). Catalysed by LPPG:FO 2-phospho-L-lactate transferase: MSSAC_0660.
* L-Threonine O-3-phosphate <=> D-1-Aminopropan-2-ol O-phosphate. L-Threonine O-3-phosphate <=> D-1-Aminopropan-2-ol O-phosphate + CO2 (R06530, EC 4.1.1.81). Catalysed by threonine-phosphate decarboxylase: MSSAC_0865.
* D-Glutamate <=> D-Glutamine. D-Glutamine + H2O <=> D-Glutamate + Ammonia (R01579, EC 3.5.1.2). Catalysed by phosphoribosylformylglycinamidine synthase subunit PurQ / glutaminase: MSSAC_2204.
* 5'-Methylthioadenosine <=> 5'-S-Methyl-5'-thioinosine. 5'-Methylthioadenosine + H2O <=> 5'-S-Methyl-5'-thioinosine + Ammonia (R09660, EC 3.5.4.31). Catalysed by 5-methylthioadenosine/S-adenosylhomocysteine deaminase: MSSAC_1062.
* 5'-S-Methyl-5'-thioinosine <=> S-Methyl-5-thio-D-ribose 1-phosphate. 5'-S-Methyl-5'-thioinosine + Orthophosphate <=> Hypoxanthine + S-Methyl-5-thio-D-ribose 1-phosphate (R09668, EC 2.4.2.44). Catalysed by 5'-methylthioinosine phosphorylase: MSSAC_1410.
* L-Phenylalanine <=> N-Acetyl-L-phenylalanine. Acetyl-CoA + L-Phenylalanine <=> CoA + N-Acetyl-L-phenylalanine (R00693, EC 2.3.1.53). Catalysed by L-phenylalanine/L-methionine N-acetyltransferase: MSSAC_4285.
* L-Phenylalanine <=> 2-Phenylacetamide. L-Phenylalanine + Oxygen <=> 2-Phenylacetamide + CO2 (R00698, EC 1.11.1.21). Catalysed by catalase-peroxidase: MSSAC_0979.
* 4-Coumaryl alcohol <=> p-Hydroxyphenyl lignin (R04007, EC 1.11.1.21). Catalysed by catalase-peroxidase: MSSAC_0979.
* Coniferyl alcohol <=> Guaiacyl lignin (R02596, EC 1.11.1.21). Catalysed by catalase-peroxidase: MSSAC_0979.
* Sinapyl alcohol <=> Syringyl lignin (R03919, EC 1.11.1.21). Catalysed by catalase-peroxidase: MSSAC_0979.
* D-Fructose 1,6-bisphosphate <=> 6-Deoxy-5-ketofructose 1-phosphate. Methylglyoxal + D-Fructose 1,6-bisphosphate <=> D-Glyceraldehyde 3-phosphate + 6-Deoxy-5-ketofructose 1-phosphate (R10049, EC 2.2.1.11). Catalysed by fructose-bisphosphate aldolase / 6-deoxy-5-ketofructose 1-phosphate synthase: MSSAC_1781, MSSAC_3626.
* 6-Deoxy-5-ketofructose 1-phosphate <=> 2-Amino-3,7-dideoxy-D-threo-hept-6-ulosonic acid. L-Aspartate 4-semialdehyde + 6-Deoxy-5-ketofructose 1-phosphate <=> 2-Amino-3,7-dideoxy-D-threo-hept-6-ulosonic acid + Hydroxypyruvaldehyde phosphate (R08568, EC 2.2.1.10). Catalysed by fructose-bisphosphate aldolase / 2-amino-3,7-dideoxy-D-threo-hept-6-ulosonate synthase: MSSAC_0062, MSSAC_0390.
* 2-Amino-3,7-dideoxy-D-threo-hept-6-ulosonic acid <=> 3-Dehydroquinate. 2-Amino-3,7-dideoxy-D-threo-hept-6-ulosonic acid + H2O + NAD+ <=> 3-Dehydroquinate + Ammonia + NADH + H+ (R08569, EC 1.4.1.24). Catalysed by 3-dehydroquinate synthase II: MSSAC_0061.
* Guanosine 3'-diphosphate 5'-triphosphate <=> Guanosine 3',5'-bis(diphosphate). Guanosine 3'-diphosphate 5'-triphosphate + H2O <=> Guanosine 3',5'-bis(diphosphate) + Orthophosphate (R03409, EC 3.6.1.11, 3.6.1.40). Catalysed by exopolyphosphatase / guanosine-5'-triphosphate,3'-diphosphate pyrophosphatase: MSSAC_2672, MSSAC_4393.
* GDP <=> GTP. GTP + Pyruvate <=> GDP + Phosphoenolpyruvate (R00430, EC 2.7.1.40). Catalysed by pyruvate kinase: MSSAC_3627.
* GTP <=> 3',5'-Cyclic GMP. GTP <=> 3',5'-Cyclic GMP + Diphosphate (R00434, EC 4.6.1.1). Catalysed by adenylate cyclase, class 2: MSSAC_3779.
* 3',5'-Cyclic GMP <=> GMP. 3',5'-Cyclic GMP + H2O <=> GMP (R01234, EC 3.1.4.17). Catalysed by 3',5'-cyclic-nucleotide phosphodiesterase: MSSAC_3900.
* GMP <=> Guanosine. ATP + Guanosine <=> ADP + GMP (R01228, EC 2.7.1.73). Catalysed by nucleoside kinase: MSSAC_1381.
* Xanthosine 5'-phosphate <=> Xanthosine. Xanthosine 5'-phosphate + H2O <=> Xanthosine + Orthophosphate (R02719, EC 3.1.3.5). Catalysed by 5'/3'-nucleotidase: MSSAC_0082.
* dGTP <=> dGMP. dGTP + H2O <=> dGMP + Diphosphate (R01855, EC 3.6.1.-). Catalysed by XTP/dITP diphosphohydrolase: MSSAC_1137.
* Deoxyguanosine <=> dGMP. dGMP + H2O <=> Deoxyguanosine + Orthophosphate (R01968, EC 3.1.3.5). Catalysed by 5'/3'-nucleotidase: MSSAC_0082.
* GTP <=> 7,8-Dihydroneopterin 2',3'-cyclic phosphate. GTP + H2O <=> 7,8-Dihydroneopterin 2',3'-cyclic phosphate + Formate + Diphosphate (R10348, EC 3.5.4.39). Catalysed by GTP cyclohydrolase IV: MSSAC_4282.
* GTP <=> dGTP. GTP + Formate <=> dGTP + CO2 + H2O (R11633, EC 1.1.98.6). Catalysed by ribonucleoside-triphosphate reductase (formate): MSSAC_4380.
* Tetrahydrofolate <=> 5,10-Methenyltetrahydrofolate. 5'-Phosphoribosylglycinamide + 5,10-Methenyltetrahydrofolate + H2O <=> 5'-Phosphoribosyl-N-formylglycinamide + Tetrahydrofolate (R04326, EC 2.1.2.2). Catalysed by phosphoribosylglycinamide formyltransferase 1: MSSAC_0307, MSSAC_3218.
* L-Methionine <=> Methanethiol. O-Acetyl-L-homoserine + Methanethiol <=> L-Methionine + Acetate (R00651, EC 2.5.1.49). Catalysed by O-acetylhomoserine (thiol)-lyase: MSSAC_1889.
* AMP <=> Adenine. AMP + Diphosphate <=> Adenine + 5-Phospho-alpha-D-ribose 1-diphosphate (R00190, EC 2.4.2.7). Catalysed by adenine phosphoribosyltransferase: MSSAC_0662.
* ATP <=> 3',5'-Cyclic AMP. ATP <=> 3',5'-Cyclic AMP + Diphosphate (R00089, EC 4.6.1.1). Catalysed by adenylate cyclase, class 2: MSSAC_3779.
* 3',5'-Cyclic AMP <=> AMP. 3',5'-Cyclic AMP + H2O <=> AMP (R00191, EC 3.1.4.17). Catalysed by 3',5'-cyclic-nucleotide phosphodiesterase: MSSAC_3900.
* dATP <=> dADP. dATP + Pyruvate <=> dADP + Phosphoenolpyruvate (R01138, EC 2.7.1.40). Catalysed by pyruvate kinase: MSSAC_3627.
* dADP <=> dAMP. ATP + dAMP <=> ADP + dADP (R01547, EC 2.7.4.3). Catalysed by adenylate kinase: MSSAC_3399; adenylate kinase: MSSAC_3540.
* dAMP <=> Deoxyadenosine. dAMP + H2O <=> Deoxyadenosine + Orthophosphate (R02088, EC 3.1.3.5). Catalysed by 5'/3'-nucleotidase: MSSAC_0082.
* ATP <=> dATP. ATP + Formate <=> dATP + CO2 + H2O (R11634, EC 1.1.98.6). Catalysed by ribonucleoside-triphosphate reductase (formate): MSSAC_4380.
